One subsystem of AGORA2 Salmonella enterica subsp enterica serovar Heidelberg str CFSAN00328, a genome-scale metabolic model of Salmonella enterica subsp enterica serovar Heidelberg str CFSAN00328, version 2.01: 10 reactions and 7 genes.

1. acetyl-CoA C-acyltransferase (butanoyl-CoA) (r), EC 2.3.1.16
   Acetyl-CoA + Butanoyl-CoA ⇌ 3-Oxohexanoyl-CoA + CoA  (cytosol)
   Genes: (CFSAN00328_RS30295 or CFSAN00328_RS39155) or (CFSAN00328_RS28510 or CFSAN00328_RS30295 or CFSAN00328_RS39155)
   MetaNetX MNXR343

2. acetyl-CoA C-acyltransferase (hexanoyl-CoA) (r), EC 2.3.1.16
   Acetyl-CoA + Hexanoyl-CoA (n-C6:0CoA) ⇌ 3-Oxooctanoyl-CoA + CoA  (cytosol)
   Genes: CFSAN00328_RS30295 or CFSAN00328_RS39155
   MetaNetX MNXR344

3. acetyl-CoA C-acyltransferase (octanoyl-CoA) (r), EC 2.3.1.16
   Acetyl-CoA + Octanoyl-CoA (n-C8:0CoA) ⇌ 3-Oxodecanoyl-CoA + CoA  (cytosol)
   Genes: CFSAN00328_RS39155 or CFSAN00328_RS30295
   MetaNetX MNXR345

4. acetyl-CoA C-acyltransferase (decanoyl-CoA) (r), EC 2.3.1.16
   Acetyl-CoA + Decanoyl-CoA (n-C10:0CoA) ⇌ 3-Oxododecanoyl-CoA + CoA  (cytosol)
   Genes: CFSAN00328_RS39155 or CFSAN00328_RS30295
   MetaNetX MNXR346

5. acetyl-CoA C-acyltransferase (dodecanoyl-CoA) (r), EC 2.3.1.16
   Acetyl-CoA + Dodecanoyl-CoA (n-C12:0CoA) ⇌ 3-Oxotetradecanoyl-CoA + CoA  (cytosol)
   Genes: CFSAN00328_RS30295 or CFSAN00328_RS39155
   MetaNetX MNXR347

6. acetyl-CoA C-acyltransferase (tetradecanoyl-CoA) (r), EC 2.3.1.16
   Acetyl-CoA + Tetradecanoyl-CoA (n-C14:0CoA) ⇌ 3-oxopalmitoyl-CoA(4-) + CoA  (cytosol)
   Genes: CFSAN00328_RS30295 or CFSAN00328_RS39155
   MetaNetX MNXR348

7. Acetyl Coenzyme A Acp Transacylase, EC 2.3.1.38
   acyl carrier protein + Acetyl-CoA ⇌ Acetyl-ACP + CoA  (cytosol)
   Genes: CFSAN00328_RS25195 and CFSAN00328_RS25215
   MetaNetX MNXR35617

8. Butyrobetainyl-CoA conversion to crotonobetainyl-CoA
   gamma-butyrobetainyl-CoA + NAD+ ⇌ crotonobetainyl-CoA + H+ + NADH  (cytosol)

9. crotonobetainyl-CoA: carnitine CoA transferase, EC 2.8.3.21
   L-Carnitine + crotonobetainyl-CoA ⇌ L-Carnitinyl-CoA + crotonobetaine  (cytosol)
   Genes: CFSAN00328_RS31345
   MetaNetX MNXR94174

10. Malonyl Coenzyme A-Acp Transacylase, EC 2.3.1.85
   acyl carrier protein + Malonyl-CoA ⇌ CoA + Malonyl-[acyl-carrier protein]  (cytosol)
   Genes: CFSAN00328_RS25200
   MetaNetX MNXR35619

Subsystem: Fatty acid oxidation